GCA_000297775.1 (dienerlab/2026_strain_course): tetrahydromonapterin biosynthesis
Organism: an organism or community that the file does not name
5 reactions and 1 gene.

1. GTP 7,8-8,9-dihydrolase (rxn00299_c0), EC 3.5.4.16
   H2O + GTP => 2 H+ + Formate + 7,8-Dihydroneopterin 3'-triphosphate  (cytosol)
   Genes: JH815514_1_316

2. formamidopyrimidine nucleoside triphosphate amidohydrolase (rxn03419_c0), EC 3.5.4.16
   H2O + Formamidopyrimidine nucleoside triphosphate <=> H+ + Formate + 2,5-Diaminopyrimidine nucleoside triphosphate  (cytosol)
   Genes: JH815514_1_316

3. 2,5-Diaminopyrimidine nucleoside triphosphate mutase (rxn03421_c0), EC 3.5.4.16
   2,5-Diaminopyrimidine nucleoside triphosphate <=> 2,5-Diamino-6-(5'-triphosphoryl-3',4'-trihydroxy-2'-oxopentyl)- amino-4-oxopyrimidine  (cytosol)
   Genes: JH815514_1_316

4. 2-Amino-4-hydroxy-6-(erythro-1,2,3-trihydroxypropyl) dihydropteridine triphosphate hydrolase (rxn03174_c0), EC 3.5.4.16
   2,5-Diamino-6-(5'-triphosphoryl-3',4'-trihydroxy-2'-oxopentyl)- amino-4-oxopyrimidine => H2O + 7,8-Dihydroneopterin 3'-triphosphate  (cytosol)
   Genes: JH815514_1_316

5. GTP 8,9-hydrolase (rxn00302_c0), EC 3.5.4.16
   H2O + GTP => H+ + Formamidopyrimidine nucleoside triphosphate  (cytosol)
   Genes: JH815514_1_316